# Metabolic pathways - Acuticoccus sp. I52.16.1 (part 5 of 9)
KEGG pathway acut01100
Organism: Acuticoccus sp. I52.16.1 (Prokaryotes > Bacteria > Alphaproteobacteria > Acuticoccus)
Genes are placed on KEGG's reference pathway by orthology. The organism may not use every step.

Tryptophan biosynthesis, chorismate => tryptophan (module M00023, partly present)
Step 5: Indoleglycerol phosphate <=> L-Tryptophan. L-Serine + Indoleglycerol phosphate <=> L-Tryptophan + D-Glyceraldehyde 3-phosphate + H2O (R02722, EC 4.2.1.20). Catalysed by tryptophan synthase alpha chain: trpA (MRB58_16280); tryptophan synthase beta chain: trpB (MRB58_16270).

NAD biosynthesis, aspartate => quinolinate => NAD (module M00115, partly present)
Step 1: L-Aspartate <=> Iminoaspartate. L-Aspartate + NAD+ <=> Iminoaspartate + NADH + H+ (R07410, EC 1.4.1.21). Catalysed by aspartate dehydrogenase: MRB58_19230, MRB58_21810. Alternatively: L-Aspartate + NADP+ <=> Iminoaspartate + NADPH + H+ (R07407, EC 1.4.1.21). Catalysed by aspartate dehydrogenase: MRB58_19230, MRB58_21810.
Step 2: Iminoaspartate <=> Quinolinate. Reaction R04292. No gene is listed for this step.
Step 3: Quinolinate <=> Nicotinate D-ribonucleotide. Reaction R03348. No gene is listed for this step.
Step 4: Nicotinate D-ribonucleotide <=> Deamino-NAD+. ATP + Nicotinate D-ribonucleotide <=> Diphosphate + Deamino-NAD+ (R03005, EC 2.7.7.18). Catalysed by nicotinate-nucleotide adenylyltransferase: MRB58_21840.
Step 5: Deamino-NAD+ <=> NAD+. ATP + Deamino-NAD+ + Ammonia <=> AMP + Diphosphate + NAD+ (R00189, EC 6.3.1.5). Catalysed by NAD+ synthase: MRB58_17665. Alternatively: ATP + Deamino-NAD+ + L-Glutamine + H2O <=> AMP + Diphosphate + NAD+ + L-Glutamate (R00257, EC 6.3.5.1). Catalysed by NAD+ synthase (glutamine-hydrolysing): MRB58_20555.

Pyridoxal phosphate biosynthesis, erythrose-4P => pyridoxal-P (module M00124, partly present)
Step 1: D-Erythrose 4-phosphate <=> 4-Phospho-D-erythronate. Reaction R01825. No gene is listed for this step.
Step 2: 4-Phospho-D-erythronate <=> 2-Oxo-3-hydroxy-4-phosphobutanoate. Reaction R04210. No gene is listed for this step.
Step 3: 2-Oxo-3-hydroxy-4-phosphobutanoate <=> O-Phospho-4-hydroxy-L-threonine. O-Phospho-4-hydroxy-L-threonine + 2-Oxoglutarate <=> 2-Oxo-3-hydroxy-4-phosphobutanoate + L-Glutamate (R05085, EC 2.6.1.52). Catalysed by phosphoserine aminotransferase: MRB58_13775.
Step 4: O-Phospho-4-hydroxy-L-threonine <=> 2-Amino-3-oxo-4-phosphonooxybutyrate. O-Phospho-4-hydroxy-L-threonine + NAD+ <=> 2-Amino-3-oxo-4-phosphonooxybutyrate + NADH + H+ (R05681, EC 1.1.1.262). Catalysed by 4-hydroxythreonine-4-phosphate dehydrogenase: MRB58_06035, pdxA (MRB58_17120).
Step 5: 2-Amino-3-oxo-4-phosphonooxybutyrate <=> 3-Amino-2-oxopropyl phosphate. 2-Amino-3-oxo-4-phosphonooxybutyrate <=> 3-Amino-2-oxopropyl phosphate + CO2 (R07406, EC 1.1.1.262). Catalysed by 4-hydroxythreonine-4-phosphate dehydrogenase: MRB58_06035, pdxA.
Step 6: 3-Amino-2-oxopropyl phosphate <=> Pyridoxine phosphate. 3-Amino-2-oxopropyl phosphate + 1-Deoxy-D-xylulose 5-phosphate <=> Pyridoxine phosphate + Orthophosphate + 2 H2O (R05838, EC 2.6.99.2). Catalysed by pyridoxine 5-phosphate synthase: MRB58_17115.
Step 7: Pyridoxine phosphate <=> Pyridoxal phosphate. Pyridoxine phosphate + Oxygen <=> Hydrogen peroxide + Pyridoxal phosphate (R00278, EC 1.4.3.5). Catalysed by pyridoxamine 5'-phosphate oxidase: pdxH (MRB58_22815).

Phenylacetate degradation, phenylaxetate => acetyl-CoA/succinyl-CoA (module M00878, partly present)
Step 1: Phenylacetic acid <=> Phenylacetyl-CoA. ATP + Phenylacetic acid + CoA <=> AMP + Diphosphate + Phenylacetyl-CoA (R02539, EC 6.2.1.30). Catalysed by phenylacetate-CoA ligase: MRB58_12205, MRB58_13675.
Step 2: Phenylacetyl-CoA <=> 2-(1,2-Epoxy-1,2-dihydrophenyl)acetyl-CoA. Reaction R09838. No gene is listed for this step.
Step 3: 2-(1,2-Epoxy-1,2-dihydrophenyl)acetyl-CoA <=> 2-Oxepin-2(3H)-ylideneacetyl-CoA (R09837, EC 5.3.3.18). Catalysed by 2-(1,2-epoxy-1,2-dihydrophenyl)acetyl-CoA isomerase: MRB58_00550.
Step 4: 2-Oxepin-2(3H)-ylideneacetyl-CoA <=> 3-Oxo-5,6-dehydrosuberyl-CoA semialdehyde. Reaction R09836. No gene is listed for this step.
Step 5: 3-Oxo-5,6-dehydrosuberyl-CoA semialdehyde <=> 3-Oxo-5,6-dehydrosuberyl-CoA. Reaction R09820. No gene is listed for this step.
Step 6: 3-Oxo-5,6-dehydrosuberyl-CoA <=> 5-Carboxy-2-pentenoyl-CoA. 3-Oxo-5,6-dehydrosuberyl-CoA + CoA <=> 5-Carboxy-2-pentenoyl-CoA + Acetyl-CoA (R09839, EC 2.3.1.223). Catalysed by 2-(1,2-epoxy-1,2-dihydrophenyl)acetyl-CoA isomerase: MRB58_00550.
Step 7: 5-Carboxy-2-pentenoyl-CoA <=> (3S)-3-Hydroxyadipyl-CoA. 5-Carboxy-2-pentenoyl-CoA + H2O <=> (3S)-3-Hydroxyadipyl-CoA (R06942, EC 4.2.1.17). Catalysed by enoyl-CoA hydratase: MRB58_16470; 3-hydroxyacyl-CoA dehydrogenase / enoyl-CoA hydratase / 3-hydroxybutyryl-CoA epimerase: MRB58_24100.
Step 8: (3S)-3-Hydroxyadipyl-CoA <=> 3-Oxoadipyl-CoA. (3S)-3-Hydroxyadipyl-CoA + NAD+ <=> 3-Oxoadipyl-CoA + NADH + H+ (R06941, EC 1.1.1.157, 1.1.1.35). Catalysed by 3-hydroxybutyryl-CoA dehydrogenase: MRB58_13005; 3-hydroxyacyl-CoA dehydrogenase / enoyl-CoA hydratase / 3-hydroxybutyryl-CoA epimerase: MRB58_24100.
Step 9: 3-Oxoadipyl-CoA <=> Succinyl-CoA. Reaction R00829. No gene is listed for this step.

Betaine degradation, bacteria, betaine => pyruvate (module M00975, partly present)
Step 1: Betaine <=> N,N-Dimethylglycine. Betaine + NADH + H+ + Oxygen <=> N,N-Dimethylglycine + NAD+ + Formaldehyde + H2O (R13016, EC 1.14.13.251). Catalysed by glycine betaine monooxygenase A: MRB58_03315; glycine betaine monooxygenase B: MRB58_01890.
Step 2: N,N-Dimethylglycine <=> Sarcosine. Reaction R01564 or R01565 or R13028. No gene is listed for this step.
Step 3: Sarcosine <=> Glycine. Sarcosine + H2O + Oxygen <=> Glycine + Formaldehyde + Hydrogen peroxide (R00610, EC 1.5.3.1). Catalysed by sarcosine oxidase, subunit alpha: MRB58_01920; sarcosine oxidase, subunit beta: MRB58_01910; sarcosine oxidase, subunit delta: MRB58_01915; sarcosine oxidase, subunit gamma: MRB58_01925. Alternatively: Sarcosine + Tetrahydrofolate + Oxygen <=> Glycine + 5,10-Methylenetetrahydrofolate + Hydrogen peroxide (R12967, EC 1.5.3.24). Catalysed by sarcosine oxidase, subunit alpha: MRB58_01920; sarcosine oxidase, subunit beta: MRB58_01910; sarcosine oxidase, subunit delta: MRB58_01915; sarcosine oxidase, subunit gamma: MRB58_01925.
Step 4: Glycine <=> L-Serine. Reaction R00945 (MRB58_18420), as in step 1 of module M00140.
Step 5: L-Serine <=> Pyruvate. L-Serine <=> Pyruvate + Ammonia (R00220, EC 4.3.1.19). Catalysed by threonine dehydratase: MRB58_00475, MRB58_10090, eutB (MRB58_12650), ilvA (MRB58_17125), MRB58_18385.

NAD biosynthesis, tryptophan => quinolinate => NAD (module M00912, partly present)
Step 1: L-Tryptophan <=> L-Formylkynurenine. L-Tryptophan + Oxygen <=> L-Formylkynurenine (R00678, EC 1.13.11.11). Catalysed by tryptophan 2,3-dioxygenase: kynA (MRB58_00330).
Step 2: L-Formylkynurenine <=> L-Kynurenine. Reaction R01959. No gene is listed for this step.
Step 3: L-Kynurenine <=> 3-Hydroxy-L-kynurenine. Reaction R01960. No gene is listed for this step.
Step 4: 3-Hydroxy-L-kynurenine <=> 3-Hydroxyanthranilate. 3-Hydroxy-L-kynurenine + H2O <=> 3-Hydroxyanthranilate + L-Alanine (R02668, EC 3.7.1.3). Catalysed by kynureninase: kynU (MRB58_00335).
Step 5: 3-Hydroxyanthranilate <=> 2-Amino-3-carboxymuconate semialdehyde. Reaction R02665. No gene is listed for this step.
Step 6: 2-Amino-3-carboxymuconate semialdehyde <=> Quinolinate. Quinolinate + H2O <=> 2-Amino-3-carboxymuconate semialdehyde (R04293). Non-enzymatic.
Step 7: Quinolinate <=> Nicotinate D-ribonucleotide. Reaction R03348. No gene is listed for this step.
Step 8: Nicotinate D-ribonucleotide <=> Deamino-NAD+. Reaction R03005 (MRB58_21840), as in step 4 of module M00115.
Step 9: Deamino-NAD+ <=> NAD+. Reaction R00189 (MRB58_17665), as in step 5 of module M00115. Alternatively: Reaction R00257 (MRB58_20555), as in step 5 of module M00115.

Methylcitrate cycle (module M00982, partly present)
Step 1: Oxaloacetate + Propanoyl-CoA <=> 2-Methylcitrate. Reaction R00931. No gene is listed for this step.
Step 2: 2-Methylcitrate <=> 2-Methyl-trans-aconitate. Reaction R11263. No gene is listed for this step.
Step 3: 2-Methyl-trans-aconitate <=> (Z)-But-2-ene-1,2,3-tricarboxylate. Reaction R11264. No gene is listed for this step.
Step 4: (Z)-But-2-ene-1,2,3-tricarboxylate <=> (2S,3R)-3-Hydroxybutane-1,2,3-tricarboxylate. (2S,3R)-3-Hydroxybutane-1,2,3-tricarboxylate <=> (Z)-But-2-ene-1,2,3-tricarboxylate + H2O (R04425, EC 4.2.1.99). Catalysed by aconitate hydratase A / 2-methylisocitrate dehydratase: acnA.
Step 5: (2S,3R)-3-Hydroxybutane-1,2,3-tricarboxylate <=> Succinate. (2S,3R)-3-Hydroxybutane-1,2,3-tricarboxylate <=> Pyruvate + Succinate (R00409, EC 4.1.3.30). Catalysed by isocitrate/methylisocitrate lyase: aceA.
Step 6: Succinate <=> Fumarate. Reaction R02164 (sdhA, MRB58_07525, sdhC, sdhD), as in step 8 of module M00009.
Step 7: Fumarate <=> (S)-Malate. Reaction R01082 (fumC), as in step 9 of module M00009.
Step 8: (S)-Malate <=> Oxaloacetate. Reaction R00342 (mdh), as in step 10 of module M00009.

Pyrimidine degradation, uracil => beta-alanine, thymine => 3-aminoisobutanoate (module M00046, partly present)
Step 1: Uracil <=> 5,6-Dihydrouracil. Reaction R00978 or R00977. No gene is listed for this step.
Step 2: 5,6-Dihydrouracil <=> 3-Ureidopropionate. 5,6-Dihydrouracil + H2O <=> 3-Ureidopropionate (R02269, EC 3.5.2.2). Catalysed by dihydropyrimidinase: hydA (MRB58_02880), hydA (MRB58_22255).
Step 3: 3-Ureidopropionate <=> beta-Alanine. 3-Ureidopropionate + H2O <=> beta-Alanine + CO2 + Ammonia (R00905, EC 3.5.1.6). Catalysed by beta-ureidopropionase / N-carbamoyl-L-amino-acid hydrolase: MRB58_03510, MRB58_07575, MRB58_14620.
Step 4: New starting compound: Thymine <=> (R)-5,6-Dihydrothymine. Reaction R01415 or R11026. No gene is listed for this step.
Step 5: (R)-5,6-Dihydrothymine <=> (R)-3-Ureidoisobutyrate. (R)-5,6-Dihydrothymine + H2O <=> (R)-3-Ureidoisobutyrate (R03055, EC 3.5.2.2). Catalysed by dihydropyrimidinase: hydA.
Step 6: (R)-3-Ureidoisobutyrate <=> (R)-3-Amino-2-methylpropanoate. (R)-3-Ureidoisobutyrate + H2O <=> (R)-3-Amino-2-methylpropanoate + CO2 + Ammonia (R04666, EC 3.5.1.6). Catalysed by beta-ureidopropionase / N-carbamoyl-L-amino-acid hydrolase: MRB58_03510, MRB58_07575, MRB58_14620.

Tyrosine degradation, tyrosine => homogentisate (module M00044, partly present)
Step 1: L-Tyrosine <=> 3-(4-Hydroxyphenyl)pyruvate. L-Tyrosine + 2-Oxoglutarate <=> 3-(4-Hydroxyphenyl)pyruvate + L-Glutamate (R00734, EC 2.6.1.1, 2.6.1.9). Catalysed by aspartate aminotransferase: MRB58_10205; histidinol-phosphate aminotransferase: hisC, MRB58_08955.
Step 2: 3-(4-Hydroxyphenyl)pyruvate <=> Homogentisate. 3-(4-Hydroxyphenyl)pyruvate + Oxygen <=> Homogentisate + CO2 (R02521, EC 1.13.11.27). Catalysed by 4-hydroxyphenylpyruvate dioxygenase: hppD (MRB58_19690).
Step 3: Homogentisate <=> 4-Maleylacetoacetate. Homogentisate + Oxygen <=> 4-Maleylacetoacetate (R02519, EC 1.13.11.5). Catalysed by homogentisate 1,2-dioxygenase: hmgA (MRB58_19695).
Step 4: 4-Maleylacetoacetate <=> 4-Fumarylacetoacetate. Reaction R03181. No gene is listed for this step.
Step 5: 4-Fumarylacetoacetate <=> Acetoacetate + Fumarate. Acetoacetate + Fumarate <=> 4-Fumarylacetoacetate + H2O (R01364, EC 3.7.1.2). Catalysed by fumarylacetoacetase: fahA (MRB58_19700).

Pantothenate biosynthesis, valine/L-aspartate => pantothenate (module M00119, partly present)
Step 1: L-Valine <=> 3-Methyl-2-oxobutanoic acid. Reaction R01214 (MRB58_03770, MRB58_16030, MRB58_21320), as in step 5 of module M00019.
Step 2: 3-Methyl-2-oxobutanoic acid <=> 2-Dehydropantoate. Reaction R01226. No gene is listed for this step.
Step 3: 2-Dehydropantoate <=> (R)-Pantoate. (R)-Pantoate + NADP+ <=> 2-Dehydropantoate + NADPH + H+ (R02472, EC 1.1.1.169). Catalysed by 2-dehydropantoate 2-reductase: MRB58_06040.
Step 4: New starting compound: L-Aspartate <=> beta-Alanine. L-Aspartate <=> beta-Alanine + CO2 (R00489, EC 4.1.1.15). Catalysed by glutamate decarboxylase: MRB58_11775.
Step 5: (R)-Pantoate + beta-Alanine <=> Pantothenate. ATP + (R)-Pantoate + beta-Alanine <=> AMP + Diphosphate + Pantothenate (R02473, EC 6.3.2.1). Catalysed by pantoate--beta-alanine ligase: panC (MRB58_03900).

Assimilatory sulfate reduction, sulfate => H2S (module M00176, partly present)
Step 1: Sulfate <=> Adenylyl sulfate. ATP + Sulfate <=> Diphosphate + Adenylyl sulfate (R00529, EC 2.7.7.4). Catalysed by bifunctional enzyme CysN/CysC: cysN (MRB58_09260); sulfate adenylyltransferase subunit 2: cysD (MRB58_09255).
Step 2: Adenylyl sulfate <=> 3'-Phosphoadenylyl sulfate. ATP + Adenylyl sulfate <=> ADP + 3'-Phosphoadenylyl sulfate (R00509, EC 2.7.1.25). Catalysed by bifunctional enzyme CysN/CysC: cysN.
Step 3: 3'-Phosphoadenylyl sulfate <=> Sulfite. Thioredoxin + 3'-Phosphoadenylyl sulfate <=> Thioredoxin disulfide + Sulfite + Adenosine 3',5'-bisphosphate (R02021, EC 1.8.4.8). Catalysed by phosphoadenosine phosphosulfate reductase: MRB58_00320.
Step 4: Sulfite <=> Hydrogen sulfide. Hydrogen sulfide + 3 NADP+ + 3 H2O <=> Sulfite + 3 NADPH + 3 H+ (R00858, EC 1.8.1.2). Catalysed by sulfite reductase (NADPH) hemoprotein beta-component: MRB58_00305.

Purine degradation, xanthine => urea (module M00546, partly present)
Step 1: Xanthine <=> Urate. Reaction R02103 (MRB58_14575, MRB58_19050, MRB58_20050, MRB58_14580, MRB58_19045, MRB58_20055, xdhA, xdhB, paoA, MRB58_19040, MRB58_20060), as in step 7 of module M00958.
Step 2: Urate <=> 5-Hydroxyisourate. Urate + NADH + H+ + Oxygen <=> 5-Hydroxyisourate + NAD+ + H2O (R09514, EC 1.14.13.113). Catalysed by FAD-dependent urate hydroxylase: MRB58_20815.
Step 3: 5-Hydroxyisourate <=> 5-Hydroxy-2-oxo-4-ureido-2,5-dihydro-1H-imidazole-5-carboxylate. 5-Hydroxyisourate + H2O <=> 5-Hydroxy-2-oxo-4-ureido-2,5-dihydro-1H-imidazole-5-carboxylate (R06601, EC 3.5.2.17). Catalysed by 5-hydroxyisourate hydrolase: uraH (MRB58_16225).
Step 4: 5-Hydroxy-2-oxo-4-ureido-2,5-dihydro-1H-imidazole-5-carboxylate <=> (S)-Allantoin. Reaction R06604. No gene is listed for this step.
Step 5: (S)-Allantoin <=> Allantoate. (S)-Allantoin + H2O <=> Allantoate (R02425, EC 3.5.2.5). Catalysed by allantoinase: MRB58_01305.
Step 6: Allantoate <=> Urea. Reaction R02422. No gene is listed for this step.

Galactonate degradation, De Ley-Doudoroff pathway, galactonate => glycerate-3P (module M00552, partly present)
Step 1: D-Galactonate <=> 2-Dehydro-3-deoxy-D-galactonate. Reaction R03033. No gene is listed for this step.
Step 2: 2-Dehydro-3-deoxy-D-galactonate <=> 2-Dehydro-3-deoxy-6-phospho-D-galactonate. ATP + 2-Dehydro-3-deoxy-D-galactonate <=> ADP + 2-Dehydro-3-deoxy-6-phospho-D-galactonate (R03387, EC 2.7.1.58). Catalysed by 2-dehydro-3-deoxygalactonokinase: MRB58_22895.
Step 3: 2-Dehydro-3-deoxy-6-phospho-D-galactonate <=> D-Glyceraldehyde 3-phosphate. 2-Dehydro-3-deoxy-6-phospho-D-galactonate <=> Pyruvate + D-Glyceraldehyde 3-phosphate (R01064, EC 4.1.2.21). Catalysed by 2-dehydro-3-deoxyphosphogalactonate aldolase: MRB58_02370.
Step 4: D-Glyceraldehyde 3-phosphate <=> 3-Phospho-D-glyceroyl phosphate. Reaction R01061 (gap), as in step 2 of module M00002.
Step 5: 3-Phospho-D-glyceroyl phosphate <=> 3-Phospho-D-glycerate. Reaction R01512 (MRB58_18130), as in step 3 of module M00002.

Trehalose biosynthesis, D-glucose-1P => trehalose (module M00565, partly present)
Step 1: D-Glucose 1-phosphate <=> ADP-glucose. Reaction R00948. No gene is listed for this step.
Step 2: ADP-glucose <=> Amylose. Reaction R02421. No gene is listed for this step.
Step 3: Amylose <=> Starch (R02110, EC 2.4.1.18). Catalysed by 1,4-alpha-glucan branching enzyme: glgB (MRB58_08295).
Step 4: Starch <=> Maltodextrin. Starch + n H2O <=> (n+1) Maltodextrin (R11261, EC 3.2.1.68). Catalysed by isoamylase: glgX (MRB58_08290).
Step 5: Maltodextrin <=> 1-alpha-D-[(1->4)-alpha-D-Glucosyl](n-1)-alpha-D-glucopyranoside (R01824, EC 5.4.99.15). Catalysed by (1->4)-alpha-D-glucan 1-alpha-D-glucosylmutase: treY (MRB58_08275).
Step 6: 1-alpha-D-[(1->4)-alpha-D-Glucosyl](n-1)-alpha-D-glucopyranoside <=> alpha,alpha-Trehalose. 1-alpha-D-[(1->4)-alpha-D-Glucosyl](n-1)-alpha-D-glucopyranoside + H2O <=> alpha,alpha-Trehalose + Maltodextrin (R11256, EC 3.2.1.141). Catalysed by maltooligosyltrehalose trehalohydrolase: treZ (MRB58_08285).

Ketone body biosynthesis, acetyl-CoA => acetoacetate/3-hydroxybutyrate/acetone (module M00088, partly present)
Step 1: Acetyl-CoA <=> Acetoacetyl-CoA. Reaction R00238 (MRB58_00545, MRB58_02760, MRB58_07895, MRB58_14230), as in step 28 of module M00087.
Step 2: Acetoacetyl-CoA + Acetyl-CoA <=> (S)-3-Hydroxy-3-methylglutaryl-CoA. Reaction R01978. No gene is listed for this step.
Step 3: (S)-3-Hydroxy-3-methylglutaryl-CoA <=> Acetoacetate + Acetyl-CoA. Reaction R01360 (MRB58_01515, MRB58_03745, MRB58_13950), as in step 8 of module M00036.
Step 4: Acetoacetate <=> (R)-3-Hydroxybutanoate. (R)-3-Hydroxybutanoate + NAD+ <=> Acetoacetate + NADH + H+ (R01361, EC 1.1.1.30). Catalysed by 3-hydroxybutyrate dehydrogenase: MRB58_01970, MRB58_09490, MRB58_19155.
Step 5: From the product of step 3: Acetoacetate <=> Acetone. Acetoacetate <=> Acetone + CO2 (R01366, EC 4.1.1.4). Catalysed by acetoacetate decarboxylase: MRB58_04025.

Thiamine biosynthesis, archaea, AIR (+ NAD+) => TMP/TPP (module M00896, partly present)
Step 1: Glycine + NAD+ <=> ADP-5-ethyl-4-methylthiazole-2-carboxylate. Reaction R12026. No gene is listed for this step.
Step 2: ADP-5-ethyl-4-methylthiazole-2-carboxylate <=> 2-(2-Carboxy-4-methylthiazol-5-yl)ethyl phosphate. Reaction R10711. No gene is listed for this step.
Step 3: New starting compound: Aminoimidazole ribotide <=> 4-Amino-2-methyl-5-(phosphooxymethyl)pyrimidine. Aminoimidazole ribotide + S-Adenosyl-L-methionine <=> 4-Amino-2-methyl-5-(phosphooxymethyl)pyrimidine + 5'-Deoxyadenosine + L-Methionine + Formate + CO (R03472, EC 4.1.99.17). Catalysed by phosphomethylpyrimidine synthase: thiC (MRB58_24325).
Step 4: 4-Amino-2-methyl-5-(phosphooxymethyl)pyrimidine <=> 4-Amino-5-hydroxymethyl-2-methylpyrimidine diphosphate. ATP + 4-Amino-2-methyl-5-(phosphooxymethyl)pyrimidine <=> ADP + 4-Amino-5-hydroxymethyl-2-methylpyrimidine diphosphate (R04509, EC 2.7.4.7). Catalysed by hydroxymethylpyrimidine/phosphomethylpyrimidine kinase: thiD (MRB58_00015).
Step 5: 4-Amino-5-hydroxymethyl-2-methylpyrimidine diphosphate + 2-(2-Carboxy-4-methylthiazol-5-yl)ethyl phosphate <=> Thiamin monophosphate. 4-Amino-5-hydroxymethyl-2-methylpyrimidine diphosphate + 2-(2-Carboxy-4-methylthiazol-5-yl)ethyl phosphate <=> Thiamin monophosphate + Diphosphate + CO2 (R10712, EC 2.5.1.3). Catalysed by thiamine-phosphate pyrophosphorylase: MRB58_18140.
Step 6: Thiamin monophosphate <=> Thiamin diphosphate. ATP + Thiamin monophosphate <=> ADP + Thiamin diphosphate (R00617, EC 2.7.4.16). Catalysed by thiamine-monophosphate kinase: thiL (MRB58_18460).

C10-C20 isoprenoid biosynthesis, bacteria (module M00364, partly present)
Step 1: Dimethylallyl diphosphate + Isopentenyl diphosphate <=> Geranyl diphosphate. Dimethylallyl diphosphate + Isopentenyl diphosphate <=> Diphosphate + Geranyl diphosphate (R01658, EC 2.5.1.1). Catalysed by farnesyl diphosphate synthase: MRB58_07870; geranylgeranyl diphosphate synthase, type II: MRB58_03150.
Step 2: Geranyl diphosphate + Isopentenyl diphosphate <=> trans,trans-Farnesyl diphosphate. Geranyl diphosphate + Isopentenyl diphosphate <=> Diphosphate + trans,trans-Farnesyl diphosphate (R02003, EC 2.5.1.10). Catalysed by farnesyl diphosphate synthase: MRB58_07870; geranylgeranyl diphosphate synthase, type II: MRB58_03150.
Step 3: trans,trans-Farnesyl diphosphate + Isopentenyl diphosphate <=> Geranylgeranyl diphosphate. trans,trans-Farnesyl diphosphate + Isopentenyl diphosphate <=> Diphosphate + Geranylgeranyl diphosphate (R02061, EC 2.5.1.29). Catalysed by geranylgeranyl diphosphate synthase, type II: MRB58_03150.

Polyamine biosynthesis, arginine => agmatine => putrescine => spermidine (module M00133, partly present)
Step 1: L-Arginine <=> Agmatine. Reaction R00566. No gene is listed for this step.
Step 2: Agmatine <=> Putrescine. Agmatine + H2O <=> Putrescine + Urea (R01157, EC 3.5.3.11). Catalysed by agmatinase: MRB58_00210, speB (MRB58_15665).
Step 3: New starting compound: S-Adenosyl-L-methionine <=> S-Adenosylmethioninamine. S-Adenosyl-L-methionine + H+ <=> S-Adenosylmethioninamine + CO2 (R00178, EC 4.1.1.50). Catalysed by S-adenosylmethionine decarboxylase: speD (MRB58_01115).
Step 4: S-Adenosylmethioninamine + Putrescine <=> Spermidine. S-Adenosylmethioninamine + Putrescine <=> 5'-Methylthioadenosine + Spermidine (R01920, EC 2.5.1.16). Catalysed by spermidine synthase: speE (MRB58_01110).

Glucuronate degradation, glucuronate => pyruvate + glyceraldehyde-3P (module M00061, partly present)
Step 1: D-Glucuronate <=> D-Fructuronate. Reaction R01482. No gene is listed for this step.
Step 2: D-Fructuronate <=> D-Mannonate. D-Mannonate + NAD+ <=> D-Fructuronate + NADH + H+ (R02454, EC 1.1.1.57). Catalysed by fructuronate reductase: MRB58_14120.
Step 3: D-Mannonate <=> 2-Dehydro-3-deoxy-D-gluconate. D-Mannonate <=> 2-Dehydro-3-deoxy-D-gluconate + H2O (R05606, EC 4.2.1.8). Catalysed by mannonate dehydratase: uxuA (MRB58_14125).
Step 4: 2-Dehydro-3-deoxy-D-gluconate <=> 2-Dehydro-3-deoxy-6-phospho-D-gluconate. ATP + 2-Dehydro-3-deoxy-D-gluconate <=> ADP + 2-Dehydro-3-deoxy-6-phospho-D-gluconate (R01541, EC 2.7.1.45). Catalysed by 2-dehydro-3-deoxygluconokinase: MRB58_02365.
Step 5: 2-Dehydro-3-deoxy-6-phospho-D-gluconate <=> Pyruvate + D-Glyceraldehyde 3-phosphate. Reaction R05605. No gene is listed for this step.

CMP-KDO biosynthesis, ribulose-5P => CMP-KDO (module M00063, partly present)
Step 1: D-Ribulose 5-phosphate <=> D-Arabinose 5-phosphate. D-Arabinose 5-phosphate <=> D-Ribulose 5-phosphate (R01530, EC 5.3.1.13). Catalysed by arabinose-5-phosphate isomerase: MRB58_20940.
Step 2: D-Arabinose 5-phosphate <=> 3-Deoxy-D-manno-octulosonate 8-phosphate. 3-Deoxy-D-manno-octulosonate 8-phosphate + Orthophosphate <=> Phosphoenolpyruvate + D-Arabinose 5-phosphate + H2O (R03254, EC 2.5.1.55). Catalysed by 2-dehydro-3-deoxyphosphooctonate aldolase (KDO 8-P synthase): kdsA (MRB58_19840).
Step 3: 3-Deoxy-D-manno-octulosonate 8-phosphate <=> 3-Deoxy-D-manno-octulosonate. Reaction R03350. No gene is listed for this step.
Step 4: 3-Deoxy-D-manno-octulosonate <=> CMP-3-deoxy-D-manno-octulosonate. CTP + 3-Deoxy-D-manno-octulosonate <=> Diphosphate + CMP-3-deoxy-D-manno-octulosonate (R03351, EC 2.7.7.38). Catalysed by 3-deoxy-manno-octulosonate cytidylyltransferase (CMP-KDO synthetase): MRB58_19835.

Isoleucine biosynthesis, pyruvate => 2-oxobutanoate (module M00535, partly present)
Step 1: Pyruvate <=> (R)-2-Methylmalate. Reaction R07399. No gene is listed for this step.
Step 2: (R)-2-Methylmalate <=> 2-Methylmaleate. (R)-2-Methylmalate <=> 2-Methylmaleate + H2O (R03896, EC 4.2.1.35). Catalysed by 3-isopropylmalate/(R)-2-methylmalate dehydratase large subunit: MRB58_04100, leuC; 3-isopropylmalate/(R)-2-methylmalate dehydratase small subunit: MRB58_04095, leuD.
Step 3: 2-Methylmaleate <=> D-erythro-3-Methylmalate. 2-Methylmaleate + H2O <=> D-erythro-3-Methylmalate (R03898, EC 4.2.1.35). Catalysed by 3-isopropylmalate/(R)-2-methylmalate dehydratase large subunit: MRB58_04100, leuC; 3-isopropylmalate/(R)-2-methylmalate dehydratase small subunit: MRB58_04095, leuD.
Step 4: D-erythro-3-Methylmalate <=> 2-Oxobutanoate. 2-Oxobutanoate + CO2 + NADH + H+ <=> D-erythro-3-Methylmalate + NAD+ (R00994, EC 1.1.1.85). Catalysed by 3-isopropylmalate dehydrogenase: MRB58_05570, MRB58_05615, leuB.

Thiamine salvage pathway, HMP/HET => TMP (module M00899, partly present)
Step 1: 5-(2-Hydroxyethyl)-4-methylthiazole <=> 4-Methyl-5-(2-phosphooxyethyl)thiazole. Reaction R04448. No gene is listed for this step.
Step 2: New starting compound: 4-Amino-5-hydroxymethyl-2-methylpyrimidine <=> 4-Amino-2-methyl-5-(phosphooxymethyl)pyrimidine. ATP + 4-Amino-5-hydroxymethyl-2-methylpyrimidine <=> ADP + 4-Amino-2-methyl-5-(phosphooxymethyl)pyrimidine (R03471, EC 2.7.1.49). Catalysed by hydroxymethylpyrimidine/phosphomethylpyrimidine kinase: thiD.
Step 3: 4-Amino-2-methyl-5-(phosphooxymethyl)pyrimidine <=> 4-Amino-5-hydroxymethyl-2-methylpyrimidine diphosphate. Reaction R04509 (thiD), as in step 4 of module M00896.
Step 4: 4-Amino-5-hydroxymethyl-2-methylpyrimidine diphosphate + 4-Methyl-5-(2-phosphooxyethyl)thiazole <=> Thiamin monophosphate. 4-Amino-5-hydroxymethyl-2-methylpyrimidine diphosphate + 4-Methyl-5-(2-phosphooxyethyl)thiazole <=> Diphosphate + Thiamin monophosphate (R03223, EC 2.5.1.3). Catalysed by thiamine-phosphate pyrophosphorylase: MRB58_18140.

Dimethylsulfoniopropionate (DMSP) degradation, demethylation pathway, DMSP => methanethiol (module M00990, partly present)
Step 1: S,S-Dimethyl-beta-propiothetin <=> 3-(Methylthio)propanoate. Reaction R10333. No gene is listed for this step.
Step 2: 3-(Methylthio)propanoate <=> 3-(Methylthio)propanoyl-CoA. ATP + 3-(Methylthio)propanoate + CoA <=> AMP + Diphosphate + 3-(Methylthio)propanoyl-CoA (R10820, EC 6.2.1.44). Catalysed by 3-(methylthio)propionyl---CoA ligase: MRB58_09935, MRB58_14175.
Step 3: 3-(Methylthio)propanoyl-CoA <=> 3-(Methylthio)acryloyl-CoA. 3-(Methylthio)propanoyl-CoA + Acceptor <=> 3-(Methylthio)acryloyl-CoA + Reduced acceptor (R11130, EC 1.3.99.41). Catalysed by 3-(methylsulfanyl)propanoyl-CoA dehydrogenase: MRB58_08795, MRB58_15900.
Step 4: 3-(Methylthio)acryloyl-CoA <=> Methanethiol + Acetaldehyde. 3-(Methylthio)acryloyl-CoA + 2 H2O <=> Acetaldehyde + Methanethiol + CoA + CO2 (R10936, EC 4.2.1.155). Catalysed by (methylthio)acryloyl-CoA hydratase: MRB58_01555, dmdD (MRB58_08790).

GDP-D-Rha4N biosynthesis, Fru-6P => GDP-D-Rha4N (module M01006, partly present)
Step 1: D-Fructose 6-phosphate <=> D-Mannose 6-phosphate. Reaction R00772. No gene is listed for this step.
Step 2: D-Mannose 6-phosphate <=> D-Mannose 1-phosphate (R01818, EC 5.4.2.8). Catalysed by phosphomannomutase / phosphoglucomutase: MRB58_03475.
Step 3: D-Mannose 1-phosphate <=> GDP-mannose. GTP + D-Mannose 1-phosphate <=> Diphosphate + GDP-mannose (R00885, EC 2.7.7.13). Catalysed by mannose-1-phosphate guanylyltransferase: MRB58_00535.
Step 4: GDP-mannose <=> GDP-4-dehydro-6-deoxy-D-mannose. Reaction R00888 (gmd), as in step 1 of module M01018.
Step 5: GDP-4-dehydro-6-deoxy-D-mannose <=> GDP-4-amino-4,6-dideoxy-alpha-D-mannose. Reaction R10460. No gene is listed for this step.

UDP-MurNAc biosynthesis, anhMurNAc => UDP-MurNAc (module M00996, partly present)
Step 1: 1,6-Anhydro-N-acetyl-beta-muramate <=> N-Acetylmuramic acid 6-phosphate. ATP + 1,6-Anhydro-N-acetyl-beta-muramate + H2O <=> ADP + N-Acetylmuramic acid 6-phosphate (R12755, EC 2.7.1.170). Catalysed by anhydro-N-acetylmuramic acid kinase: MRB58_22470.
Step 2: N-Acetylmuramic acid 6-phosphate <=> N-Acetylmuramate. Reaction R11785. No gene is listed for this step.
Step 3: N-Acetylmuramate <=> N-Acetylmuramic acid alpha-1-phosphate. N-Acetylmuramate + ATP <=> N-Acetylmuramic acid alpha-1-phosphate + ADP (R11024, EC 2.7.1.221). Catalysed by N-acetylmuramate 1-kinase: tsaE (MRB58_07015).
Step 4: N-Acetylmuramic acid alpha-1-phosphate <=> UDP-N-acetylmuramate. N-Acetylmuramic acid alpha-1-phosphate + UTP <=> UDP-N-acetylmuramate + Diphosphate (R11025, EC 2.7.7.99). Catalysed by N-acetyl-alpha-D-muramate 1-phosphate uridylyltransferase: MRB58_07020.

Methionine degradation (module M00035, partly present)
Step 1: L-Methionine <=> S-Adenosyl-L-methionine. Orthophosphate + Diphosphate + S-Adenosyl-L-methionine <=> ATP + L-Methionine + H2O (R00177, EC 2.5.1.6). Catalysed by S-adenosylmethionine synthetase: metK (MRB58_17320).
Step 2: S-Adenosyl-L-methionine <=> S-Adenosyl-L-homocysteine. Reaction R04858. No gene is listed for this step.
Step 3: S-Adenosyl-L-homocysteine <=> L-Homocysteine. S-Adenosyl-L-homocysteine + H2O <=> Adenosine + L-Homocysteine (R00192, EC 3.13.2.1). Catalysed by adenosylhomocysteinase: ahcY (MRB58_08960).
Step 4: L-Serine + L-Homocysteine <=> L-Cystathionine. Reaction R01290. No gene is listed for this step.

Galactose degradation, Leloir pathway, galactose => alpha-D-glucose-1P (module M00632, partly present)
Step 1: D-Galactose <=> alpha-D-Galactose (R10619, EC 5.1.3.3). Catalysed by aldose 1-epimerase: MRB58_02660.
Step 2: alpha-D-Galactose <=> alpha-D-Galactose 1-phosphate. Reaction R01092. No gene is listed for this step.
Step 3: alpha-D-Galactose 1-phosphate + UDP-glucose <=> UDP-alpha-D-galactose + D-Glucose 1-phosphate. Reaction R00955. No gene is listed for this step.
Step 4: UDP-alpha-D-galactose <=> UDP-glucose. UDP-glucose <=> UDP-alpha-D-galactose (R00291, EC 5.1.3.2). Catalysed by UDP-glucose 4-epimerase: galE (MRB58_08665), MRB58_17910, MRB58_20835, galE (MRB58_24040), MRB58_24480, MRB58_24575.

UDP-GalNAcA biosynthesis, UDP-GlcNAc => UDP-GalNAcA (module M01036, partly present)
Step 1: UDP-N-acetyl-alpha-D-glucosamine <=> UDP-N-acetyl-2-amino-2-deoxy-D-glucuronate. UDP-N-acetyl-alpha-D-glucosamine + 2 NAD+ + H2O <=> UDP-N-acetyl-2-amino-2-deoxy-D-glucuronate + 2 NADH + 2 H+ (R00421, EC 1.1.1.136). Catalysed by UDP-N-acetyl-D-glucosamine/UDP-N-acetyl-D-galactosamine dehydrogenase: MRB58_24520.
Step 2: UDP-N-acetyl-2-amino-2-deoxy-D-glucuronate <=> UDP-N-acetyl-D-galactosaminuronic acid. Reaction R08706. No gene is listed for this step.
Step 3: From the substrate of step 1: UDP-N-acetyl-alpha-D-glucosamine <=> UDP-N-acetyl-D-galactosamine. Reaction R00418. No gene is listed for this step.
Step 4: UDP-N-acetyl-D-galactosamine <=> UDP-N-acetyl-D-galactosaminuronic acid. UDP-N-acetyl-D-galactosamine + 2 NAD+ + H2O <=> UDP-N-acetyl-D-galactosaminuronic acid + 2 NADH + 2 H+ (R06894, EC 1.1.1.-). Catalysed by UDP-N-acetyl-D-glucosamine/UDP-N-acetyl-D-galactosamine dehydrogenase: MRB58_24520.

Lutein biosynthesis, plants, lycopene => lutein (module M01040, partly present)
Step 1: Lycopene <=> delta-Carotene. Reaction R06963. No gene is listed for this step.
Step 2: delta-Carotene <=> alpha-Carotene (R06962, EC 5.5.1.19). Catalysed by lycopene beta-cyclase: crtY.
Step 3: alpha-Carotene <=> Zeinoxanthin. alpha-Carotene + 2 Reduced ferredoxin + H+ + Oxygen <=> Zeinoxanthin + 2 Oxidized ferredoxin + H2O (R07530, EC 1.14.15.24). Catalysed by beta-carotene 3-hydroxylase: MRB58_16340.
